One subsystem of MAGs_co_1157 (ParkinsonLab/ChickenGIT_modeling), a genome-scale metabolic model of an organism or community that the file does not name: 3 reactions and 1 gene.

1. N-acetyl-D-glucosamine 2-epimerase, EC 5.1.3.8
   N-Acetyl-D-glucosamine ⇌ N-Acetyl-D-mannosamine  (cytosol)
   Genes: MAGs_co_1157_fna8_34552_36342
   KEGG R01207; MetaNetX MNXR95247

2. N-acetyl-D-glucosamine 2-epimerase, EC 5.1.3.8
   N-Acetyl-beta-D-glucosamine ⇌ N-Acetyl-D-mannosamine  (cytosol)
   Genes: MAGs_co_1157_fna8_34552_36342

3. N-Acyl-D-glucosamine 2-epimerase, EC 5.1.3.8
   N-Acyl-D-glucosamine ⇌ N-Acyl-D-mannosamine  (cytosol)
   Genes: MAGs_co_1157_fna8_34552_36342
   KEGG R02652; MetaNetX MNXR107644

Subsystem: N-acetylneuraminate and N-acetylmannosamine degradation II